One subsystem of GCF_964239715.1 (pascalaldo/bigg_models_data), a genome-scale metabolic model of an organism or community that the file does not name: 3 reactions and 1 gene.
The model file names no subsystems; reactions are grouped by the subsystem or pathway that their identifiers have in BiGG, VMH, KEGG or MetaCyc, so a group may be only a fragment of its pathway.

- D-Glucose 6-phosphate -> 1D-myo-Inositol 1-phosphate in the cytosol. Myo Inositol 1 phosphate synthase (EC 5.5.1.4), no gene assigned. MetaNetX MNXR101571.
- D-Glucose 6-phosphate <-> 1D-myo-Inositol 3-phosphate in the cytosol. 1D-myo-inositol-3-phosphate lyase (isomerizing) (EC 5.5.1.4), no gene assigned. Rhea 10716, 10717; KEGG R07324; MetaNetX MNXR101575.
- H2O + 1D-myo-Inositol 3-phosphate -> Myo-Inositol + Phosphate in the cytosol. 1D-myo-Inositol 3-phosphate phosphohydrolase (EC 3.1.3.25), encoded by CLOINNGCF_964239715_05640. Rhea 30739, 30740; KEGG R01187; MetaNetX MNXR101574.

Subsystem: Inositol phosphate metabolism